Valine, leucine and isoleucine degradation in Lactobacillus delbrueckii subsp. bulgaricus
Subsystem of Lactobacillus delbrueckii subsp. bulgaricus PB2003/044-T3-4 (Tjmoutinho/Lactobacillus), a genome-scale metabolic model of Lactobacillus delbrueckii subsp. bulgaricus. It holds 4 reactions and 2 genes.
The model file names no subsystems; reactions are grouped by the subsystem or pathway that their identifiers have in BiGG, VMH, KEGG or MetaCyc, so a group may be only a fragment of its pathway.

reaction | equation | compartment | EC | gene rule | PMID
L-Isoleucine:2-oxoglutarate aminotransferase | 2-Oxoglutarate + L-Isoleucine <=> L-Glutamate + 3MOP | cytosol | 2.6.1.42 | 784613_._4_._peg_._1306 | -
L-Valine:2-oxoglutarate aminotransferase | 2-Oxoglutarate + L-Valine <=> L-Glutamate + 3-Methyl-2-oxobutanoate | cytosol | 2.6.1.42, 2.6.1.6 | 784613_._4_._peg_._1306 | -
L-Leucine:2-oxoglutarate aminotransferase | 2-Oxoglutarate + L-Leucine <=> L-Glutamate + 4MOP | cytosol | 2.6.1.42, 2.6.1.6, 2.6.1.67 | 784613_._4_._peg_._1306 | -
acetyl-CoA:propanoyl-CoA 2-C-acetyltransferase | Acetyl-CoA + Propionyl-CoA <=> CoA + 2-Methylacetoacetyl-CoA | cytosol | 2.3.1.16, 2.3.1.9 | 784613_._4_._peg_._1346 | -

Genes: 784613_._4_._peg_._1306, 784613_._4_._peg_._1346